GCF_022132425.1 (pascalaldo/bigg_models_data): Fatty Acid Degradation
Organism: an organism or community that the file does not name
5 reactions and 1 gene.
The model file names no subsystems; reactions are grouped by the subsystem or pathway that their identifiers have in BiGG, VMH, KEGG or MetaCyc, so a group may be only a fragment of its pathway.

1. Acyl-CoA dehydrogenase (butanoyl-CoA), EC 1.3.1.44, 1.3.1.9, 1.3.99.2
   Crotonoyl-CoA + H+ + NADH => Butanoyl-CoA + NAD+  (cytosol)
   Genes: CLOINNGCF_022132425_14850

2. Acyl-CoA dehydrogenase (hexanoyl-CoA), EC 1.3.1.44
   H+ + Trans-Hex-2-enoyl-CoA + NADH <=> Hexanoyl-CoA (n-C6:0CoA) + NAD+  (cytosol)
   Genes: CLOINNGCF_022132425_14850

3. Acyl-CoA dehydrogenase (octanoyl-CoA), EC 1.3.99.3
   NAD+ + Octanoyl-CoA (n-C8:0CoA) <=> H+ + NADH + Trans-Oct-2-enoyl-CoA  (cytosol)
   Genes: CLOINNGCF_022132425_14850

4. Fatty acid  CoA ligase  tetradecanoate
   ATP + CoA + Tetradecanoate (n-C14:0) => AMP + Diphosphate + Tetradecanoyl-CoA (n-C14:0CoA)  (cytosol)

5. Acyl-CoA dehydrogenase (tetradecanoyl-CoA), EC 1.3.99.3
   NAD+ + Tetradecanoyl-CoA (n-C14:0CoA) <=> H+ + NADH + Trans-Tetradec-2-enoyl-CoA  (cytosol)
   Genes: CLOINNGCF_022132425_14850